Galactose metabolism in Escherichia coli P0305260 15
Subsystem of AGORA2 Escherichia coli P0305260 15, a genome-scale metabolic model of Escherichia coli P0305260 15, version 2.01. It holds 11 reactions and 11 genes.

reaction | equation | compartment | EC | gene rule | PMID
galactonate dehydratase | D-Galactonate => 2-Dehydro-3-deoxy-D-galactonate + H2O | cytosol | 4.2.1.6 | ECP030526015_RS20165 | -
2-dehydro-3-deoxygalactonokinase | 2-Dehydro-3-deoxy-D-galactonate + ATP => 2-Dehydro-3-deoxy-D-galactonate 6-phosphate + ADP + H+ | cytosol | 2.7.1.58 | ECP030526015_RS20175 | -
2-dehydro-3-deoxy-6-phosphogalactonate aldolase | 2-Dehydro-3-deoxy-D-galactonate 6-phosphate <=> Glyceraldehyde 3-phosphate + Pyruvate | cytosol | 4.1.2.21 | ECP030526015_RS20170 | -
Tagatose-bisphosphate aldolase | D-Tagatose 1,6-biphosphate <=> Dihydroxyacetone phosphate + Glyceraldehyde 3-phosphate | cytosol | 4.1.2.40 | ECP030526015_RS17000 | -
Galactitol-1-phosphate dehydrogenase | Galactitol 1-phosphate + NAD+ <=> H+ + NADH + D-Tagatose 6-phosphate | cytosol | 1.1.1.251 | ECP030526015_RS11495 | -
b-galactosidase | H2O + Lactose => D-Galactose + D-glucose | cytosol | 3.2.1.23 | ECP030526015_RS02195 | -
Galactokinase | ATP + D-Galactose => ADP + D-galactopyranose 1-phosphate + H+ | cytosol | 2.7.1.6 | ECP030526015_RS04245 | -
Galactose-1-Phosphate Uridylyltransferase | D-galactopyranose 1-phosphate + H+ + UTP <=> Diphosphate + UDP-D-galactose(2-) | cytosol | 2.7.7.10, 2.7.7.64 | ECP030526015_RS04250 | -
UDPglucose 4-Epimerase | UDPglucose <=> UDP-D-galactose(2-) | cytosol | 5.1.3.2 | ECP030526015_RS04255 | -
UDPglucose-Hexose-1-Phosphate Uridylyltransferase | D-galactopyranose 1-phosphate + UDPglucose <=> D-Glucose 1-phosphate + UDP-D-galactose(2-) | cytosol | 2.7.7.12 | - | -
UTP-Glucose-1-Phosphate Uridylyltransferase | D-Glucose 1-phosphate + H+ + UTP <=> Diphosphate + UDPglucose | cytosol | 2.7.7.9 | ECP030526015_RS11275 or ECP030526015_RS06730 | -